Cofactor and Prosthetic Group Biosynthesis in Mycobacterium rhodesiae JS60
Subsystem of EMBL GEMs Mycobacterium rhodesiae JS60, a genome-scale metabolic model of Mycobacterium rhodesiae JS60. It holds 112 reactions and 111 genes.
The model file names no subsystems; reactions are grouped by the subsystem or pathway that their identifiers have in BiGG, VMH, KEGG or MetaCyc, so a group may be only a fragment of its pathway.

1. 4-amino-4-deoxychorismate synthase, EC 2.6.1.85
   Chorismate + L-Glutamine -> 4-amino-4-deoxychorismate + L-Glutamate  (cytosol)
   Genes: WP_005139900.1 and WP_005142290.1

2. 4-aminobenzoate synthase, EC 4.1.3.38
   4-amino-4-deoxychorismate -> 4-Aminobenzoate + H+ + Pyruvate  (cytosol)
   Genes: WP_005139208.1 or WP_005146161.1

3. Dihydropteroate synthase, EC 2.5.1.15
   4-Aminobenzoate + 6-hydroxymethyl-dihydropterin pyrophosphate -> Dihydropteroate + Diphosphate  (cytosol)
   Genes: WP_036423983.1 or WP_050950415.1

4. Dihydrofolate synthase, EC 6.3.2.17
   ATP + Dihydropteroate + L-Glutamate -> ADP + 7,8-Dihydrofolate + H+ + Phosphate  (cytosol)
   Genes: WP_005145033.1

5. Dihydrofolate reductase, EC 1.5.1.3
   7,8-Dihydrofolate + H+ + NADPH <-> NADP+ + 5,6,7,8-Tetrahydrofolate  (cytosol)
   Genes: WP_005142679.1 or WP_005148739.1

6. 1-deoxy-D-xylulose 5-phosphate synthase, EC 2.2.1.7
   Glyceraldehyde 3-phosphate + H+ + Pyruvate -> CO2 + 1-deoxy-D-xylulose 5-phosphate  (cytosol)
   Genes: WP_005145742.1

7. 1-deoxy-D-xylulose reductoisomerase, EC 1.1.1.267
   1-deoxy-D-xylulose 5-phosphate + H+ + NADPH -> 2-C-methyl-D-erythritol 4-phosphate + NADP+  (cytosol)
   Genes: WP_005148915.1

8. 2-C-methyl-D-erythritol 4-phosphate cytidylyltransferase, EC 2.7.7.60
   2-C-methyl-D-erythritol 4-phosphate + CTP + H+ -> 4-(cytidine 5'-diphospho)-2-C-methyl-D-erythritol + Diphosphate  (cytosol)
   Genes: WP_005138866.1

9. 4-(cytidine 5'-diphospho)-2-C-methyl-D-erythritol kinase, EC 2.7.1.148
   4-(cytidine 5'-diphospho)-2-C-methyl-D-erythritol + ATP -> 2-phospho-4-(cytidine 5'-diphospho)-2-C-methyl-D-erythritol + ADP + H+  (cytosol)
   Genes: WP_005139917.1

10. 2-C-methyl-D-erythritol 2,4-cyclodiphosphate synthase, EC 4.6.1.12
   2-phospho-4-(cytidine 5'-diphospho)-2-C-methyl-D-erythritol -> 2-C-methyl-D-erythritol 2,4-cyclodiphosphate + CMP  (cytosol)
   Genes: WP_036420638.1

11. 2C-methyl-D-erythritol 2,4 cyclodiphosphate dehydratase
   2-C-methyl-D-erythritol 2,4-cyclodiphosphate + NADH -> 1-hydroxy-2-methyl-2-(E)-butenyl 4-diphosphate + H2O + NAD+  (cytosol)
   Genes: WP_036425197.1

12. 1-hydroxy-2-methyl-2-(E)-butenyl 4-diphosphate reductase (dmpp), EC 1.17.1.2
   H+ + 1-hydroxy-2-methyl-2-(E)-butenyl 4-diphosphate + NADH -> Dimethylallyl diphosphate + H2O + NAD+  (cytosol)
   Genes: WP_005147219.1 or WP_005149060.1

13. Dimethylallyltranstransferase, EC 2.5.1.1
   Dimethylallyl diphosphate + Isopentenyl diphosphate -> Geranyl diphosphate + Diphosphate  (cytosol)
   Genes: WP_005140052.1 or WP_005148282.1 or WP_036423024.1

14. Geranyltranstransferase, EC 2.5.1.10
   Geranyl diphosphate + Isopentenyl diphosphate -> Farnesyl diphosphate + Diphosphate  (cytosol)
   Genes: WP_005140052.1 or WP_005144137.1 or WP_005144734.1 or WP_005148282.1

15. Octaprenyl pyrophosphate synthase, EC 2.5.1.90
   Farnesyl diphosphate + 5 Isopentenyl diphosphate -> All-trans-Octaprenyl diphosphate + 5 Diphosphate  (cytosol)
   Genes: WP_005140052.1 or WP_036423024.1

16. 1,4-dihydroxy-2-naphthoate octaprenyltransferase
   1,4-Dihydroxy-2-naphthoate + All-trans-Octaprenyl diphosphate -> 2-Demethylmenaquinone 8 + CO2 + H+ + Diphosphate  (cytosol)
   Genes: WP_005143431.1

17. S-adenosylmethione:2-demethylmenaquinone methyltransferase
   2-Demethylmenaquinone 8 + S-Adenosyl-L-methionine -> S-Adenosyl-L-homocysteine + H+ + Menaquinone 8  (cytosol)
   Genes: WP_005141992.1 or WP_005148953.1

18. Isopentenyl-diphosphate D-isomerase, EC 5.3.3.2
   Isopentenyl diphosphate <-> Dimethylallyl diphosphate  (cytosol)
   Genes: WP_005148834.1

19. 1-hydroxy-2-methyl-2-(E)-butenyl 4-diphosphate reductase (ipdp), EC 1.17.1.2
   H+ + 1-hydroxy-2-methyl-2-(E)-butenyl 4-diphosphate + NADH -> H2O + Isopentenyl diphosphate + NAD+  (cytosol)
   Genes: WP_005147219.1 or WP_005149060.1

20. Pyridoxine 5'-phosphate synthase
   1-deoxy-D-xylulose 5-phosphate + NAD+ + O-Phospho-4-hydroxy-L-threonine -> CO2 + H+ + 2 H2O + NADH + Pyridoxine 5'-phosphate + Phosphate  (cytosol)

21. Pyridoxine 5'-phosphate oxidase, EC 1.4.3.5
   O2 + Pyridoxine 5'-phosphate -> Hydrogen peroxide + Pyridoxal 5'-phosphate  (cytosol)
   Genes: WP_005139533.1

22. D-alanine transaminase
   D-Alanine + Pyridoxal 5'-phosphate -> Pyridoxamine 5'-phosphate + Pyruvate  (cytosol)
   Genes: WP_005144146.1

23. Hypothetical enyme, EC 3.1.3.74
   H2O + Pyridoxamine 5'-phosphate -> Phosphate + Pyridoxamine  (cytosol)
   Genes: WP_036425213.1

24. Pyridoxamine 5'-phosphate oxidase, EC 1.4.3.5
   H2O + O2 + Pyridoxamine 5'-phosphate -> Hydrogen peroxide + Ammonium + Pyridoxal 5'-phosphate  (cytosol)
   Genes: WP_005139533.1

25. Alanine transaminase
   L-Alanine + Pyridoxal 5'-phosphate -> Pyridoxamine 5'-phosphate + Pyruvate  (cytosol)
   Genes: WP_005144146.1

26. Pyridoxal 5-phosphate phosphatase, EC 3.1.3.74
   H2O + Pyridoxal 5'-phosphate -> Phosphate + Pyridoxal  (cytosol)
   Genes: WP_036421826.1 or WP_036425213.1

27. Pyridoxal kinase, EC 2.7.1.35
   ATP + Pyridoxal -> ADP + H+ + Pyridoxal 5'-phosphate  (cytosol)

28. Pyridoxine 5-phosphate phosphatase, EC 3.1.3.74
   H2O + Pyridoxine 5'-phosphate -> Phosphate + Pyridoxine  (cytosol)
   Genes: WP_036421826.1 or WP_036425213.1

29. Thiazole phosphate synthesis
   ATP + L-Cysteine + 1-deoxy-D-xylulose 5-phosphate + L-Tyrosine -> 4-Methyl-5-(2-phosphoethyl)-thiazole + L-Alanine + AMP + CO2 + H+ + H2O + Diphosphate + 4-Hydroxy-benzyl alcohol  (cytosol)
   Genes: WP_005143207.1 or WP_036422004.1

30. Thiamine-phosphate diphosphorylase, EC 2.5.1.3
   2-Methyl-4-amino-5-hydroxymethylpyrimidine diphosphate + 4-Methyl-5-(2-phosphoethyl)-thiazole + H+ -> Diphosphate + Thiamin monophosphate  (cytosol)
   Genes: WP_036422002.1

31. Thiamine-phosphate kinase, EC 2.7.4.16
   ATP + Thiamin monophosphate -> ADP + Thiamine diphosphate  (cytosol)
   Genes: WP_081478947.1

32. 2-oxoglutarate decarboxylase, EC 4.1.1.71
   2-Oxoglutarate + H+ + Thiamine diphosphate -> CO2 + Succinate semialdehyde-thiamin diphosphate anion  (cytosol)
   Genes: WP_036422576.1

33. 2-succinyl-6-hydroxy-2,4-cyclohexadiene 1-carboxylate synthase
   Isochorismate + Succinate semialdehyde-thiamin diphosphate anion -> 2-Succinyl-6-hydroxy-2,4-cyclohexadiene-1-carboxylate + Pyruvate + Thiamine diphosphate  (cytosol)
   Genes: WP_036422576.1

34. O-succinylbenzoate-CoA synthase, EC 4.2.1.113
   2-Succinyl-6-hydroxy-2,4-cyclohexadiene-1-carboxylate -> H2O + O-Succinylbenzoate  (cytosol)
   Genes: WP_005143489.1

35. O-succinylbenzoate-CoA ligase, EC 6.2.1.26
   ATP + CoA + O-Succinylbenzoate -> AMP + Diphosphate + O-Succinylbenzoyl-CoA  (cytosol)
   Genes: WP_005142559.1 or WP_081479020.1

36. Naphthoate synthase, EC 4.1.3.36
   O-Succinylbenzoyl-CoA -> CoA + 1,4-Dihydroxy-2-naphthoate  (cytosol)
   Genes: WP_005141188.1 or WP_005142909.1 or WP_005143463.1

37. Gamma-glutamylcysteine synthetase, EC 6.3.2.2
   ATP + L-Cysteine + L-Glutamate -> ADP + Gamma-L-Glutamyl-L-cysteine + H+ + Phosphate  (cytosol)
   Genes: WP_005138503.1

38. Glutathione synthetase, EC 6.3.2.3
   ATP + Gamma-L-Glutamyl-L-cysteine + Glycine -> ADP + Reduced glutathione + H+ + Phosphate  (cytosol)

39. Glutathione oxidoreductase, EC 1.8.1.7
   Oxidized glutathione + H+ + NADPH <-> 2 Reduced glutathione + NADP+  (cytosol)
   Genes: WP_005143474.1 or WP_005148450.1 or WP_036425411.1

40. Glutamyl-tRNA synthetase, EC 6.1.1.24
   ATP + L-Glutamate + TRNA (Glu) -> AMP + L-Glutamyl-tRNA(Glu) + Diphosphate  (cytosol)
   Genes: WP_005141815.1

41. Glutamyl-tRNA reductase, EC 1.2.1.70
   L-Glutamyl-tRNA(Glu) + H+ + NADPH -> L-Glutamate 1-semialdehyde + NADP+ + TRNA (Glu)  (cytosol)
   Genes: WP_005143395.1

42. Glutamate-1-semialdehyde aminotransferase, EC 5.4.3.8
   L-Glutamate 1-semialdehyde <-> 5-Amino-4-oxopentanoate  (cytosol)
   Genes: WP_005141923.1 or WP_005143419.1 or WP_005144022.1

43. Porphobilinogen synthase, EC 4.2.1.24
   2 5-Amino-4-oxopentanoate -> H+ + 2 H2O + Porphobilinogen  (cytosol)
   Genes: WP_005143400.1

44. Hydroxymethylbilane synthase, EC 4.3.1.8
   H2O + 4 Porphobilinogen -> Hydroxymethylbilane + 4 Ammonium  (cytosol)
   Genes: WP_005143396.1

45. Uroporphyrinogen-III synthase, EC 4.2.1.75
   Hydroxymethylbilane -> H2O + Uroporphyrinogen III  (cytosol)
   Genes: WP_005146422.1 or WP_036422070.1

46. Uroporphyrinogen methyltransferase, EC 2.1.1.107
   2 S-Adenosyl-L-methionine + Uroporphyrinogen III -> 2 S-Adenosyl-L-homocysteine + Dihydrosirohydrochlorin + H+  (cytosol)
   Genes: WP_005149303.1

47. Sirohydrochlorin dehydrogenase (NAD), EC 1.3.1.76
   Dihydrosirohydrochlorin + NAD+ -> H+ + NADH + Sirohydrochlorin  (cytosol)
   Genes: WP_005149303.1

48. Sirohydrochlorin ferrochelatase, EC 4.99.1.4
   Fe2+ + Sirohydrochlorin -> 3 H+ + Siroheme  (cytosol)
   Genes: WP_005149303.1

49. SHCHD3
   Dihydrosirohydrochlorin + NAD+ -> H+ + NADH + Sirohydrochlorin 2  (cytosol)
   Genes: WP_005149303.1

50. Uroporphyrinogen decarboxylase (uroporphyrinogen III), EC 4.1.1.37
   4 H+ + Uroporphyrinogen III -> 4 CO2 + Coproporphyrinogen III  (cytosol)
   Genes: WP_005145753.1

51. Coproporphyrinogen oxidase (O2 required), EC 1.3.3.3
   Coproporphyrinogen III + 2 H+ + O2 -> 2 CO2 + 2 H2O + Protoporphyrinogen IX  (cytosol)
   Genes: WP_005144878.1

52. Protoporphyrinogen oxidase (aerobic), EC 1.3.3.4
   1.5 O2 + Protoporphyrinogen IX -> 3 H2O + Protoporphyrin  (cytosol)
   Genes: WP_005145755.1 or WP_005148254.1 or WP_081478934.1

53. Ferrochelatase, EC 4.99.1.1
   Fe2+ + Protoporphyrin -> 2 H+ + Protoheme  (cytosol)
   Genes: WP_005146365.1

54. O-Phospho-4-hydroxy-L-threonine:2-oxoglutarate aminotransferase, EC 2.6.1.52
   L-Glutamate + 2-Oxo-3-hydroxy-4-phosphobutanoate <-> 2-Oxoglutarate + O-Phospho-4-hydroxy-L-threonine  (cytosol)
   Genes: WP_005139510.1

55. 4-Hydroxy-L-threonine synthase, EC 4.2.3.1
   H2O + O-Phospho-4-hydroxy-L-threonine -> 4-Hydroxy-L-threonine + Phosphate  (cytosol)
   Genes: WP_005148246.1

56. 4-Hydroxy-L-threonine kinase, EC 2.7.1
   4-Hydroxy-L-threonine + ATP -> ADP + H+ + O-Phospho-4-hydroxy-L-threonine  (cytosol)

57. Aspartate 1-decarboxylase, EC 4.1.1.15
   L-Aspartate + H+ -> Beta-Alanine + CO2  (cytosol)
   Genes: WP_005138816.1

58. Pantothenate synthase, EC 6.3.2.1
   Beta-Alanine + ATP + (R)-Pantoate -> AMP + H+ + (R)-Pantothenate + Diphosphate  (cytosol)
   Genes: WP_050950339.1

59. Pantothenate kinase, EC 2.7.1.33
   ATP + (R)-Pantothenate -> D-4'-Phosphopantothenate + ADP + H+  (cytosol)
   Genes: WP_005138817.1 or WP_005144143.1

60. Phosphopantothenate-cysteine ligase, EC 6.3.2.5
   D-4'-Phosphopantothenate + CTP + L-Cysteine -> N-((R)-4-Phosphopantothenoyl)-L-cysteine + CMP + H+ + Diphosphate  (cytosol)
   Genes: WP_085976097.1

61. Phosphopantothenoylcysteine decarboxylase, EC 4.1.1.36
   N-((R)-4-Phosphopantothenoyl)-L-cysteine + H+ -> CO2 + Pantetheine 4'-phosphate  (cytosol)
   Genes: WP_085976097.1

62. Pantetheine-phosphate adenylyltransferase, EC 2.7.7.3
   ATP + H+ + Pantetheine 4'-phosphate -> Dephospho-CoA + Diphosphate  (cytosol)
   Genes: WP_005141783.1

63. Dephospho-CoA kinase, EC 2.7.1.24
   ATP + Dephospho-CoA -> ADP + CoA + H+  (cytosol)
   Genes: WP_036425265.1

64. L-aspartate oxidase, EC 1.5.99
   L-Aspartate + Fumarate -> H+ + Iminoaspartate + Succinate  (cytosol)
   Genes: WP_005146451.1

65. Quinolinate synthase, EC 2.5.1.72
   Dihydroxyacetone phosphate + Iminoaspartate -> 2 H2O + Phosphate + Quinolinate  (cytosol)
   Genes: WP_005146450.1

66. Nicotinate-nucleotide diphosphorylase (carboxylating), EC 2.4.2.19
   2 H+ + 5-Phospho-alpha-D-ribose 1-diphosphate + Quinolinate -> CO2 + Nicotinate D-ribonucleotide + Diphosphate  (cytosol)
   Genes: WP_005146452.1

67. Biotin synthase (ala-L producing)
   L-Cysteine + Dethiobiotin -> L-Alanine + Biotin + 2 H+  (cytosol)
   Genes: WP_005146445.1

68. Biotin synthase, EC 2.8.1.6
   Dethiobiotin + 2 Sulfur <-> Biotin + Hydrogen sulfide  (cytosol)
   Genes: WP_005146445.1

69. Cobinamide adenyltransferase, EC 2.5.1.17
   ATP + Cobinamide + H+ <-> Adenosyl cobinamide + Inorganic triphosphate  (cytosol)
   Genes: WP_005149301.1

70. Cob(I)alamin adenosyltransferase, EC 2.5.1.17
   ATP + Cob(I)alamin + H+ <-> Adenosylcobalamin + Inorganic triphosphate  (cytosol)
   Genes: WP_005149301.1

71. Cobinamide adenyltransferase
   ATP + Cobinamide + H2O -> Adenosyl cobinamide + Phosphate + Diphosphate  (cytosol)

72. Cob(I)alamin adenosyltransferase, EC 2.5.1.17
   ATP + Cob(I)alamin + H2O -> Adenosylcobalamin + Phosphate + Diphosphate  (cytosol)

73. 3,4-Dihydroxy-2-butanone-4-phosphate synthase, EC 4.1.99.12
   D-Ribulose 5-phosphate -> 3,4-dihydroxy-2-butanone 4-phosphate + Formate + H+  (cytosol)
   Genes: WP_005143669.1

74. Riboflavin synthase, EC 2.5.1.78
   4-(1-D-Ribitylamino)-5-aminouracil + 3,4-dihydroxy-2-butanone 4-phosphate -> 6,7-Dimethyl-8-(1-D-ribityl)lumazine + 2 H2O + Phosphate  (cytosol)
   Genes: WP_005146225.1 and WP_005146252.1

75. Riboflavin synthase, EC 2.5.1.9
   2 6,7-Dimethyl-8-(1-D-ribityl)lumazine -> 4-(1-D-Ribitylamino)-5-aminouracil + Riboflavin  (cytosol)
   Genes: WP_005146225.1 and WP_005146252.1

76. Riboflavin kinase, EC 2.7.1.26
   ATP + Riboflavin -> ADP + FMN + H+  (cytosol)
   Genes: WP_005148708.1 or WP_036423251.1

77. FMN adenylyltransferase, EC 2.7.7.2
   ATP + FMN + H+ -> FAD + Diphosphate  (cytosol)
   Genes: WP_005148708.1

78. FMN reductase, EC 1.5.1.42
   FMN + H+ + NADH -> Reduced FMN + NAD+  (cytosol)
   Genes: WP_005139434.1 or WP_036423632.1

79. FMN reductase, EC 1.5.1.39
   FMN + H+ + NADPH -> Reduced FMN + NADP+  (cytosol)
   Genes: WP_036423632.1

80. Erythrose 4-phosphate dehydrogenase, EC 1.2.1.72
   D-Erythrose 4-phosphate + H2O + NAD+ <-> 4-Phospho-D-erythronate + 2 H+ + NADH  (cytosol)

81. Erythronate 4-phosphate (4per) dehydrogenase, EC 1.1.1.290
   4-Phospho-D-erythronate + NAD+ <-> H+ + NADH + 2-Oxo-3-hydroxy-4-phosphobutanoate  (cytosol)

82. FAD reductase, EC 1.5.1.45
   FAD + H+ + NADH -> FADH2 + NAD+  (cytosol)
   Genes: WP_005138915.1

83. GDP diphosphokinase, EC 2.7.6.5
   ATP + GDP -> AMP + H+ + Guanosine 3',5'-bis(diphosphate)  (cytosol)

84. Guanosine-3',5'-bis(diphosphate) 3'-diphosphatase, EC 3.1.7.2
   H2O + Guanosine 3',5'-bis(diphosphate) -> GDP + Diphosphate  (cytosol)
   Genes: WP_005139948.1

85. GTP cyclohydrolase I, EC 3.5.4.16
   GTP + H2O -> 2-Amino-4-hydroxy-6-(erythro-1,2,3-trihydroxypropyl)dihydropteridine triphosphate + Formate + H+  (cytosol)
   Genes: WP_005138794.1

86. Dihydroneopterin triphosphate pyrophosphatase, EC 3.6.1.67
   2-Amino-4-hydroxy-6-(erythro-1,2,3-trihydroxypropyl)dihydropteridine triphosphate + H2O -> Dihydroneopterin monophosphate + H+ + Diphosphate  (cytosol)
   Genes: WP_005138983.1 or WP_005139263.1 or WP_005147077.1 or WP_036422230.1

87. Dihydroneopterin monophosphate dephosphorylase, EC 3.6.1.-
   Dihydroneopterin monophosphate + H2O -> Dihydroneopterin + Phosphate  (cytosol)
   Genes: WP_005138983.1 or WP_005141625.1

88. Dihydroneopterin aldolase reversible, EC 4.1.2.25
   Dihydroneopterin <-> 6-hydroxymethyl dihydropterin + Glycolaldehyde  (cytosol)
   Genes: WP_036421075.1

89. 6-hydroxymethyl-dihydropterin pyrophosphokinase, EC 2.7.6.3
   6-hydroxymethyl dihydropterin + ATP -> 6-hydroxymethyl-dihydropterin pyrophosphate + AMP + H+  (cytosol)

90. GTP cyclohydrolase II (25drapp), EC 3.5.4.25
   GTP + 3 H2O -> 2,5-Diamino-6-(ribosylamino)-4-(3H)-pyrimidinone 5'-phosphate + Formate + 2 H+ + Diphosphate  (cytosol)
   Genes: WP_005143669.1

91. Diaminohydroxyphosphoribosylaminopryrimidine deaminase (25drapp), EC 3.5.4.26
   2,5-Diamino-6-(ribosylamino)-4-(3H)-pyrimidinone 5'-phosphate + H+ + H2O -> 5-Amino-6-(5'-phosphoribosylamino)uracil + Ammonium  (cytosol)
   Genes: WP_005146214.1

92. 5-amino-6-(5-phosphoribosylamino)uracil reductase, EC 1.1.1.193
   5-Amino-6-(5'-phosphoribosylamino)uracil + H+ + NADPH -> 5-Amino-6-(5'-phosphoribitylamino)uracil + NADP+  (cytosol)
   Genes: WP_005145785.1

93. Pyrimidine phosphatase, EC 3.1.3.-
   5-Amino-6-(5'-phosphoribitylamino)uracil + H2O -> 4-(1-D-Ribitylamino)-5-aminouracil + Phosphate  (cytosol)

94. GTP diphosphokinase, EC 2.7.6.5
   ATP + GTP -> AMP + Guanosine 3'-diphosphate 5'-triphosphate + H+  (cytosol)
   Genes: WP_005146050.1

95. Guanosine 3'-diphosphate 5'-triphosphate 3'-diphosphatase, EC 3.1.7.2
   Guanosine 3'-diphosphate 5'-triphosphate + H2O -> GTP + Diphosphate  (cytosol)
   Genes: WP_005139948.1

96. Hydroxymethylpyrimidine kinase (ATP), EC 2.7.1.49
   4-Amino-5-hydroxymethyl-2-methylpyrimidine + ATP -> 4-Amino-2-methyl-5-phosphomethylpyrimidine + ADP + H+  (cytosol)
   Genes: WP_081479057.1

97. Phosphomethylpyrimidine kinase, EC 2.7.4.7
   4-Amino-2-methyl-5-phosphomethylpyrimidine + ATP -> 2-Methyl-4-amino-5-hydroxymethylpyrimidine diphosphate + ADP  (cytosol)
   Genes: WP_081479057.1

98. Isochorismate synthase, EC 5.4.4.2
   Chorismate <-> Isochorismate  (cytosol)
   Genes: WP_005140569.1

99. Isochorismatase, EC 3.3.2.1
   H2O + Isochorismate -> 2,3-Dihydro-2,3-dihydroxybenzoate + Pyruvate  (cytosol)
   Genes: WP_005146642.1

100. 2,3-dihydro-2,3-dihydroxybenzoate dehydrogenase, EC 1.3.1.28
   2,3-Dihydro-2,3-dihydroxybenzoate + NAD+ <-> 2,3-Dihydroxybenzoate + H+ + NADH  (cytosol)
   Genes: WP_005141489.1 or WP_005148444.1

101. 2,3-dihydroxybenzoate adenylate synthase, EC 2.7.7.58
   2,3-Dihydroxybenzoate + ATP + H+ -> (2,3-Dihydroxybenzoyl)adenylate + Diphosphate  (cytosol)

102. Enterochelin synthase
   3 (2,3-Dihydroxybenzoyl)adenylate + 3 L-seryl-AMP -> 6 AMP + Enterochelin + 9 H+  (cytosol)
   Genes: WP_005140570.1

103. 3-methyl-2-oxobutanoate hydroxymethyltransferase, EC 2.1.2.11
   3-Methyl-2-oxobutanoate + H2O + 5,10-Methylenetetrahydrofolate -> 2-Dehydropantoate + 5,6,7,8-Tetrahydrofolate  (cytosol)
   Genes: WP_005144605.1

104. 2-dehydropantoate 2-reductase, EC 1.1.1.169
   2-Dehydropantoate + H+ + NADPH -> NADP+ + (R)-Pantoate  (cytosol)

105. NAD diphosphatase, EC 3.6.1.9
   H2O + NAD+ -> AMP + 2 H+ + NMN  (cytosol)
   Genes: WP_005140598.1 or WP_036421014.1

106. Nicotinamide-nucleotide adenylyltransferase, EC 2.7.7.18
   ATP + H+ + NMN -> NAD+ + Diphosphate  (cytosol)
   Genes: WP_036422230.1

107. NAD kinase, EC 2.7.1.23
   ATP + NAD+ -> ADP + H+ + NADP+  (cytosol)
   Genes: WP_005148275.1

108. NAD nucleosidase, EC 3.5.1.-
   H2O + NAD+ -> ADPribose + H+ + Nicotinamide  (cytosol)

109. Nicotinamidase, EC 3.5.1.19
   H2O + Nicotinamide -> Nicotinate + Ammonium  (cytosol)
   Genes: WP_005144309.1 or WP_005144999.1 or WP_005145287.1

110. Nicotinic acid mononucleotide pyrophosphorylase, EC 6.3.4.21
   ATP + H2O + Nicotinate + 5-Phospho-alpha-D-ribose 1-diphosphate -> ADP + Nicotinate D-ribonucleotide + Phosphate + Diphosphate  (cytosol)
   Genes: WP_081479199.1

111. Ribosylnicotinamide kinase, EC 2.7.1.22
   ATP + N Ribosylnicotinamide C11H15N2O5 -> ADP + H+ + NMN  (cytosol)
   Genes: WP_005144250.1

112. (L-seryl)adenylate synthase
   ATP + H+ + L-Serine <-> Diphosphate + L-seryl-AMP  (cytosol)
   Genes: WP_036421060.1 or WP_081479011.1